One subsystem of modelKMX_Glucoseoxidase (edkerk/pcSecYeastSpecies), a genome-scale metabolic model of an organism or community that the file does not name: 21477 reactions and 269 genes (part 27 of 103).
The model file names no subsystems; reactions are grouped by the subsystem or pathway that their identifiers have in BiGG, VMH, KEGG or MetaCyc, so a group may be only a fragment of its pathway.

reaction | equation | compartment | EC | gene rule | PMID
KLMA 60037 GPI G6 M9 cycle accumulation sec acc kar2p complex | 560 H2O[endoplasmic reticulum] + 560 ATP [endoplasmic reticulum] + KLMA_60037_GPI_G6_M9_misf2 [endoplasmic reticulum] => 560 H+[endoplasmic reticulum] + 560 phosphate [endoplasmic reticulum] + 560 ADP [endoplasmic reticulum] + KLMA_60037_GPI_G6_M9_misfolding_acc [endoplasmic reticulum] | several | - | - | -
KLMA_60040_ERNG_FLI_NG_Cwh41p_complex ER Glycan trimming I | H2O[endoplasmic reticulum] + KLMA_60040_G3M9 [endoplasmic reticulum] => D-glucose[endoplasmic reticulum] + KLMA_60040_G2M9 [endoplasmic reticulum] | several | - | - | -
KLMA_60040_ERNG_FLII_NG_Rot2p_complex ER Glycan trimming II | H2O[endoplasmic reticulum] + KLMA_60040_G2M9 [endoplasmic reticulum] => D-glucose[endoplasmic reticulum] + KLMA_60040_G1M9 [endoplasmic reticulum] | several | - | - | -
KLMA_60040_ERNG_FLIII_NG_Rot2p_complex ER Glycan trimming III | H2O[endoplasmic reticulum] + KLMA_60040_G1M9 [endoplasmic reticulum] => D-glucose[endoplasmic reticulum] + KLMA_60040_M9 [endoplasmic reticulum] | several | - | - | -
KLMA_60040_ERNG_FLIV_NG_Mns1p_complex ER demanosylation I | H2O[endoplasmic reticulum] + KLMA_60040_M9 [endoplasmic reticulum] => D-mannose [endoplasmic reticulum] + KLMA_60040_M8 [endoplasmic reticulum] | several | - | - | -
KLMA_60040_M8_COPII_TransM_ERGL1B_sec_Sec12p_Sar1p_Sec23p_Sec24p_Bet1p_Bos1p_complex Pre budding complex forming for soluble proteins | H2O[endoplasmic reticulum] + GTP [endoplasmic reticulum] + KLMA_60040_M8 [endoplasmic reticulum] => H+[endoplasmic reticulum] + GDP [endoplasmic reticulum] + phosphate [endoplasmic reticulum] + KLMA_60040_M8_COP_coated [endoplasmic reticulum] | several | - | - | -
KLMA_60040_M8_COPII_common_ERGLA_Sec12p_Sar1p_Sec23p_Sec24p_Erv29p COPII formation | KLMA_60040_M8_COP_coated [endoplasmic reticulum] => KLMA 60040 M8 COP coated [cytoplasm] | several | - | - | -
KLMA_60040_M8_COPII_common_ERGLA_Ypt1p_Uso1p_bug1p_Bet3p_Bet5p_Trs20p_Trs23p_Trs31p_Trs33p COPII fusion | H2O [cytoplasm] + GTP [cytoplasm] + KLMA 60040 M8 COP coated [cytoplasm] => H+ [cytoplasm] + phosphate [cytoplasm] + GDP [cytoplasm] + KLMA 60040 M8[Golgi] [Golgi] | several | - | - | -
KLMA 60040 M9 ERAD misfold sec Kar2p complex | 10 H2O[endoplasmic reticulum] + 10 ATP [endoplasmic reticulum] + KLMA_60040_M9 [endoplasmic reticulum] => 10 H+[endoplasmic reticulum] + 10 phosphate [endoplasmic reticulum] + 10 ADP [endoplasmic reticulum] + KLMA_60040_M9_misf [endoplasmic reticulum] | several | - | - | -
KLMA_60040_M9_ER demanosylation_s_ERAD3A_sec_Mns1p_complex | H2O[endoplasmic reticulum] + KLMA_60040_M9_misf_G1 [endoplasmic reticulum] => D-mannose [endoplasmic reticulum] + KLMA_60040_M9_misf_G2 [endoplasmic reticulum] | several | - | - | -
KLMA_60040_M9_ERNG_FL_NG_Htm1p_Pdi1P complex ER demanosylation | H2O[endoplasmic reticulum] + KLMA_60040_M9_misf_G2 [endoplasmic reticulum] => D-mannose [endoplasmic reticulum] + KLMA_60040_M9_misf_G3 [endoplasmic reticulum] | several | - | - | -
KLMA 60040 M9 cycle accumulation sec acc kar2p complex | 100 H2O[endoplasmic reticulum] + 100 ATP [endoplasmic reticulum] + KLMA_60040_M9_misf2 [endoplasmic reticulum] => 100 H+[endoplasmic reticulum] + 100 phosphate [endoplasmic reticulum] + 100 ADP [endoplasmic reticulum] + KLMA_60040_M9_misfolding_acc [endoplasmic reticulum] | several | - | - | -
KLMA_60041_ERNG_FLI_NG_Cwh41p_complex ER Glycan trimming I | H2O[endoplasmic reticulum] + KLMA_60041_G3M9 [endoplasmic reticulum] => D-glucose[endoplasmic reticulum] + KLMA_60041_G2M9 [endoplasmic reticulum] | several | - | - | -
KLMA_60041_ERNG_FLII_NG_Rot2p_complex ER Glycan trimming II | H2O[endoplasmic reticulum] + KLMA_60041_G2M9 [endoplasmic reticulum] => D-glucose[endoplasmic reticulum] + KLMA_60041_G1M9 [endoplasmic reticulum] | several | - | - | -
KLMA_60041_ERNG_FLIII_NG_Rot2p_complex ER Glycan trimming III | H2O[endoplasmic reticulum] + KLMA_60041_G1M9 [endoplasmic reticulum] => D-glucose[endoplasmic reticulum] + KLMA_60041_M9 [endoplasmic reticulum] | several | - | - | -
KLMA_60041_ERNG_FLIV_NG_Mns1p_complex ER demanosylation I | H2O[endoplasmic reticulum] + KLMA_60041_M9 [endoplasmic reticulum] => D-mannose [endoplasmic reticulum] + KLMA_60041_M8 [endoplasmic reticulum] | several | - | - | -
KLMA_60041_M8_s_COPII_normal_ERGL1A_sec_Sec12p_Sar1p_Sec23p_Sec24p_Erv29p_Bet1p_Bos1p_complex Pre budding complex forming for soluble proteins | H2O[endoplasmic reticulum] + GTP [endoplasmic reticulum] + KLMA_60041_M8 [endoplasmic reticulum] => H+[endoplasmic reticulum] + GDP [endoplasmic reticulum] + phosphate [endoplasmic reticulum] + KLMA_60041_M8_COP_coated [endoplasmic reticulum] | several | - | - | -
KLMA_60041_M8_COPII_common_ERGLA_Sec12p_Sar1p_Sec23p_Sec24p_Erv29p COPII formation | KLMA_60041_M8_COP_coated [endoplasmic reticulum] => KLMA 60041 M8 COP coated [cytoplasm] | several | - | - | -
KLMA_60041_M8_COPII_common_ERGLA_Ypt1p_Uso1p_bug1p_Bet3p_Bet5p_Trs20p_Trs23p_Trs31p_Trs33p COPII fusion | H2O [cytoplasm] + GTP [cytoplasm] + KLMA 60041 M8 COP coated [cytoplasm] => H+ [cytoplasm] + phosphate [cytoplasm] + GDP [cytoplasm] + KLMA 60041 M8[Golgi] [Golgi] | several | - | - | -
KLMA 60041 M9 ERAD misfold sec Kar2p complex | 9 H2O[endoplasmic reticulum] + 9 ATP [endoplasmic reticulum] + KLMA_60041_M9 [endoplasmic reticulum] => 9 H+[endoplasmic reticulum] + 9 phosphate [endoplasmic reticulum] + 9 ADP [endoplasmic reticulum] + KLMA_60041_M9_misf [endoplasmic reticulum] | several | - | - | -
KLMA_60041_M9_ER demanosylation_s_ERAD3A_sec_Mns1p_complex | H2O[endoplasmic reticulum] + KLMA_60041_M9_misf_G1 [endoplasmic reticulum] => D-mannose [endoplasmic reticulum] + KLMA_60041_M9_misf_G2 [endoplasmic reticulum] | several | - | - | -
KLMA_60041_M9_ERNG_FL_NG_Htm1p_Pdi1P complex ER demanosylation | H2O[endoplasmic reticulum] + KLMA_60041_M9_misf_G2 [endoplasmic reticulum] => D-mannose [endoplasmic reticulum] + KLMA_60041_M9_misf_G3 [endoplasmic reticulum] | several | - | - | -
KLMA 60041 M9 cycle accumulation sec acc kar2p complex | 90 H2O[endoplasmic reticulum] + 90 ATP [endoplasmic reticulum] + KLMA_60041_M9_misf2 [endoplasmic reticulum] => 90 H+[endoplasmic reticulum] + 90 phosphate [endoplasmic reticulum] + 90 ADP [endoplasmic reticulum] + KLMA_60041_M9_misfolding_acc [endoplasmic reticulum] | several | - | - | -
KLMA_60055_ERNG_FLI_NG_Cwh41p_complex ER Glycan trimming I | H2O[endoplasmic reticulum] + KLMA_60055_G3M9 [endoplasmic reticulum] => D-glucose[endoplasmic reticulum] + KLMA_60055_G2M9 [endoplasmic reticulum] | several | - | - | -
KLMA_60055_ERNG_FLII_NG_Rot2p_complex ER Glycan trimming II | H2O[endoplasmic reticulum] + KLMA_60055_G2M9 [endoplasmic reticulum] => D-glucose[endoplasmic reticulum] + KLMA_60055_G1M9 [endoplasmic reticulum] | several | - | - | -
KLMA_60055_ERNG_FLIII_NG_Rot2p_complex ER Glycan trimming III | H2O[endoplasmic reticulum] + KLMA_60055_G1M9 [endoplasmic reticulum] => D-glucose[endoplasmic reticulum] + KLMA_60055_M9 [endoplasmic reticulum] | several | - | - | -
KLMA_60055_ERNG_FLIV_NG_Mns1p_complex ER demanosylation I | H2O[endoplasmic reticulum] + KLMA_60055_M9 [endoplasmic reticulum] => D-mannose [endoplasmic reticulum] + KLMA_60055_M8 [endoplasmic reticulum] | several | - | - | -
KLMA_60055_M8_COPII_TransM_ERGL1B_sec_Sec12p_Sar1p_Sec23p_Sec24p_Bet1p_Bos1p_complex Pre budding complex forming for soluble proteins | H2O[endoplasmic reticulum] + GTP [endoplasmic reticulum] + KLMA_60055_M8 [endoplasmic reticulum] => H+[endoplasmic reticulum] + GDP [endoplasmic reticulum] + phosphate [endoplasmic reticulum] + KLMA_60055_M8_COP_coated [endoplasmic reticulum] | several | - | - | -
KLMA_60055_M8_COPII_common_ERGLA_Sec12p_Sar1p_Sec23p_Sec24p_Erv29p COPII formation | KLMA_60055_M8_COP_coated [endoplasmic reticulum] => KLMA 60055 M8 COP coated [cytoplasm] | several | - | - | -
KLMA_60055_M8_COPII_common_ERGLA_Ypt1p_Uso1p_bug1p_Bet3p_Bet5p_Trs20p_Trs23p_Trs31p_Trs33p COPII fusion | H2O [cytoplasm] + GTP [cytoplasm] + KLMA 60055 M8 COP coated [cytoplasm] => H+ [cytoplasm] + phosphate [cytoplasm] + GDP [cytoplasm] + KLMA 60055 M8[Golgi] [Golgi] | several | - | - | -
KLMA 60055 M9 ERAD misfold sec Kar2p complex | 13 H2O[endoplasmic reticulum] + 13 ATP [endoplasmic reticulum] + KLMA_60055_M9 [endoplasmic reticulum] => 13 H+[endoplasmic reticulum] + 13 phosphate [endoplasmic reticulum] + 13 ADP [endoplasmic reticulum] + KLMA_60055_M9_misf [endoplasmic reticulum] | several | - | - | -
KLMA_60055_M9_ER demanosylation_s_ERAD3A_sec_Mns1p_complex | H2O[endoplasmic reticulum] + KLMA_60055_M9_misf_G1 [endoplasmic reticulum] => D-mannose [endoplasmic reticulum] + KLMA_60055_M9_misf_G2 [endoplasmic reticulum] | several | - | - | -
KLMA_60055_M9_ERNG_FL_NG_Htm1p_Pdi1P complex ER demanosylation | H2O[endoplasmic reticulum] + KLMA_60055_M9_misf_G2 [endoplasmic reticulum] => D-mannose [endoplasmic reticulum] + KLMA_60055_M9_misf_G3 [endoplasmic reticulum] | several | - | - | -
KLMA 60055 M9 cycle accumulation sec acc kar2p complex | 130 H2O[endoplasmic reticulum] + 130 ATP [endoplasmic reticulum] + KLMA_60055_M9_misf2 [endoplasmic reticulum] => 130 H+[endoplasmic reticulum] + 130 phosphate [endoplasmic reticulum] + 130 ADP [endoplasmic reticulum] + KLMA_60055_M9_misfolding_acc [endoplasmic reticulum] | several | - | - | -
KLMA 60067 ERAD misfold sec Kar2p complex | 15 H2O[endoplasmic reticulum] + 15 ATP [endoplasmic reticulum] + KLMA_60067 [endoplasmic reticulum] => 15 H+[endoplasmic reticulum] + 15 phosphate [endoplasmic reticulum] + 15 ADP [endoplasmic reticulum] + KLMA_60067_misf [endoplasmic reticulum] | several | - | - | -
KLMA 60067 cycle accumulation sec acc kar2p complex | 150 H2O[endoplasmic reticulum] + 150 ATP [endoplasmic reticulum] + KLMA_60067_misf2 [endoplasmic reticulum] => 150 H+[endoplasmic reticulum] + 150 phosphate [endoplasmic reticulum] + 150 ADP [endoplasmic reticulum] + KLMA_60067_misfolding_acc [endoplasmic reticulum] | several | - | - | -
KLMA_60067_COPII_TransM_ERGL1B_sec_Sec12p_Sar1p_Sec23p_Sec24p_Bet1p_Bos1p_complex Pre budding complex forming for soluble proteins | H2O[endoplasmic reticulum] + GTP [endoplasmic reticulum] + KLMA_60067 [endoplasmic reticulum] => H+[endoplasmic reticulum] + GDP [endoplasmic reticulum] + phosphate [endoplasmic reticulum] + KLMA_60067_COP_coated [endoplasmic reticulum] | several | - | - | -
KLMA_60067_COPII_common_ERGLA_Sec12p_Sar1p_Sec23p_Sec24p_Erv29p COPII formation | KLMA_60067_COP_coated [endoplasmic reticulum] => KLMA 60067 COP coated [cytoplasm] | several | - | - | -
KLMA_60067_COPII_common_ERGLA_Ypt1p_Uso1p_bug1p_Bet3p_Bet5p_Trs20p_Trs23p_Trs31p_Trs33p COPII fusion | H2O [cytoplasm] + GTP [cytoplasm] + KLMA 60067 COP coated [cytoplasm] => H+ [cytoplasm] + phosphate [cytoplasm] + GDP [cytoplasm] + KLMA_60067[Golgi] [Golgi] | several | - | - | -
KLMA_60070_OG_M1_ERNG_FLI_NG_Cwh41p_complex ER Glycan trimming I | 4 H2O[endoplasmic reticulum] + KLMA_60070_OG_M1_G3M9 [endoplasmic reticulum] => 4 D-glucose[endoplasmic reticulum] + KLMA_60070_OG_M1_G2M9 [endoplasmic reticulum] | several | - | - | -
KLMA_60070_OG_M1_ERNG_FLII_NG_Rot2p_complex ER Glycan trimming II | 4 H2O[endoplasmic reticulum] + KLMA_60070_OG_M1_G2M9 [endoplasmic reticulum] => 4 D-glucose[endoplasmic reticulum] + KLMA_60070_OG_M1_G1M9 [endoplasmic reticulum] | several | - | - | -
KLMA_60070_OG_M1_ERNG_FLIII_NG_Rot2p_complex ER Glycan trimming III | 4 H2O[endoplasmic reticulum] + KLMA_60070_OG_M1_G1M9 [endoplasmic reticulum] => 4 D-glucose[endoplasmic reticulum] + KLMA_60070_OG_M1_M9 [endoplasmic reticulum] | several | - | - | -
KLMA_60070_OG_M1_ERNG_FLIV_NG_Mns1p_complex ER demanosylation I | 4 H2O[endoplasmic reticulum] + KLMA_60070_OG_M1_M9 [endoplasmic reticulum] => 4 D-mannose [endoplasmic reticulum] + KLMA_60070_OG_M1_M8 [endoplasmic reticulum] | several | - | - | -
KLMA_60070_OG_M1_M8_COPII_TransM_ERGL1B_sec_Sec12p_Sar1p_Sec23p_Sec24p_Bet1p_Bos1p_complex Pre budding complex forming for soluble proteins | H2O[endoplasmic reticulum] + GTP [endoplasmic reticulum] + KLMA_60070_OG_M1_M8 [endoplasmic reticulum] => H+[endoplasmic reticulum] + GDP [endoplasmic reticulum] + phosphate [endoplasmic reticulum] + KLMA_60070_OG_M1_M8_COP_coated [endoplasmic reticulum] | several | - | - | -
KLMA_60070_OG_M1_M8_COPII_common_ERGLA_Sec12p_Sar1p_Sec23p_Sec24p_Erv29p COPII formation | KLMA_60070_OG_M1_M8_COP_coated [endoplasmic reticulum] => KLMA 60070 OG M1 M8 COP coated [cytoplasm] | several | - | - | -
KLMA_60070_OG_M1_M8_COPII_common_ERGLA_Ypt1p_Uso1p_bug1p_Bet3p_Bet5p_Trs20p_Trs23p_Trs31p_Trs33p COPII fusion | H2O [cytoplasm] + GTP [cytoplasm] + KLMA 60070 OG M1 M8 COP coated [cytoplasm] => H+ [cytoplasm] + phosphate [cytoplasm] + GDP [cytoplasm] + KLMA 60070 OG M1 M8[Golgi] [Golgi] | several | - | - | -
KLMA 60070 OG M1 M9 ERAD misfold sec Kar2p complex | 18 H2O[endoplasmic reticulum] + 18 ATP [endoplasmic reticulum] + KLMA_60070_OG_M1_M9 [endoplasmic reticulum] => 18 H+[endoplasmic reticulum] + 18 phosphate [endoplasmic reticulum] + 18 ADP [endoplasmic reticulum] + KLMA_60070_OG_M1_M9_misf [endoplasmic reticulum] | several | - | - | -
KLMA_30234_GPI_the luminal part of the protein is attached to a GPI anchor via a phosphoethanolaminethe luminal part of the protein is attached to a GPI anchor via a phosphoethanolamine_GPIR_complex | 6-O-2-O-((2-aminoethyl)phosphoryl)-alpha-D-mannosyl-(1-2)-{alpha-D-mannosyl-2-O-((2-aminoethyl)phosphoryl)-(1-2)-alpha-D-mannosyl-(1-6)-2-O-((2-aminoethyl)phosphoryl)-alpha-D-mannosyl-(1-4)-alpha-D-glucosaminyl}-O-acyl-1-phosphatidyl-1D-myo-inositol [endoplasmic reticulum] + KLMA_30234 [endoplasmic reticulum] => H2O[endoplasmic reticulum] + KLMA_30234_GPI_G1 [endoplasmic reticulum] | several | - | - | -
KLMA_30234_GPI_removes the acyl chain from the inositol_Bst1p | KLMA_30234_GPI_G1 [endoplasmic reticulum] => palmitate [endoplasmic reticulum membrane] + KLMA_30234_GPI_G2 [endoplasmic reticulum] | several | - | - | -
KLMA_60070_OG_M1_M9_ER demanosylation_s_ERAD3A_sec_Mns1p_complex | 4 H2O[endoplasmic reticulum] + KLMA_60070_OG_M1_M9_misf_G1 [endoplasmic reticulum] => 4 D-mannose [endoplasmic reticulum] + KLMA_60070_OG_M1_M9_misf_G2 [endoplasmic reticulum] | several | - | - | -
KLMA_60070_OG_M1_M9_ERNG_FL_NG_Htm1p_Pdi1P complex ER demanosylation | 4 H2O[endoplasmic reticulum] + KLMA_60070_OG_M1_M9_misf_G2 [endoplasmic reticulum] => 4 D-mannose [endoplasmic reticulum] + KLMA_60070_OG_M1_M9_misf_G3 [endoplasmic reticulum] | several | - | - | -
KLMA 60070 OG M1 M9 cycle accumulation sec acc kar2p complex | 180 H2O[endoplasmic reticulum] + 180 ATP [endoplasmic reticulum] + KLMA_60070_OG_M1_M9_misf2 [endoplasmic reticulum] => 180 H+[endoplasmic reticulum] + 180 phosphate [endoplasmic reticulum] + 180 ADP [endoplasmic reticulum] + KLMA_60070_OG_M1_M9_misfolding_acc [endoplasmic reticulum] | several | - | - | -
KLMA 60074 ERAD misfold sec Kar2p complex | 15 H2O[endoplasmic reticulum] + 15 ATP [endoplasmic reticulum] + KLMA_60074 [endoplasmic reticulum] => 15 H+[endoplasmic reticulum] + 15 phosphate [endoplasmic reticulum] + 15 ADP [endoplasmic reticulum] + KLMA_60074_misf [endoplasmic reticulum] | several | - | - | -
KLMA 60074 cycle accumulation sec acc kar2p complex | 150 H2O[endoplasmic reticulum] + 150 ATP [endoplasmic reticulum] + KLMA_60074_misf2 [endoplasmic reticulum] => 150 H+[endoplasmic reticulum] + 150 phosphate [endoplasmic reticulum] + 150 ADP [endoplasmic reticulum] + KLMA_60074_misfolding_acc [endoplasmic reticulum] | several | - | - | -
KLMA_60074_COPII_TransM_ERGL1B_sec_Sec12p_Sar1p_Sec23p_Sec24p_Bet1p_Bos1p_complex Pre budding complex forming for soluble proteins | H2O[endoplasmic reticulum] + GTP [endoplasmic reticulum] + KLMA_60074 [endoplasmic reticulum] => H+[endoplasmic reticulum] + GDP [endoplasmic reticulum] + phosphate [endoplasmic reticulum] + KLMA_60074_COP_coated [endoplasmic reticulum] | several | - | - | -
KLMA_60074_COPII_common_ERGLA_Sec12p_Sar1p_Sec23p_Sec24p_Erv29p COPII formation | KLMA_60074_COP_coated [endoplasmic reticulum] => KLMA 60074 COP coated [cytoplasm] | several | - | - | -
KLMA_60074_COPII_common_ERGLA_Ypt1p_Uso1p_bug1p_Bet3p_Bet5p_Trs20p_Trs23p_Trs31p_Trs33p COPII fusion | H2O [cytoplasm] + GTP [cytoplasm] + KLMA 60074 COP coated [cytoplasm] => H+ [cytoplasm] + phosphate [cytoplasm] + GDP [cytoplasm] + KLMA_60074[Golgi] [Golgi] | several | - | - | -
KLMA_60077_DSB_PDI_BIP_NEFS_complex Formation of folding complex with Kar2ATP and disulfide bond formation | 2.6 H2O[endoplasmic reticulum] + 2.6 ATP [endoplasmic reticulum] + KLMA_60077 [endoplasmic reticulum] => 2.6 H+[endoplasmic reticulum] + 2.6 phosphate [endoplasmic reticulum] + 2.6 ADP [endoplasmic reticulum] + KLMA_60077_Kar2ATPcplx [endoplasmic reticulum] | several | - | - | -
KLMA 60077 DSB ERAD misfold sec Kar2p complex | 3 H2O[endoplasmic reticulum] + 3 ATP [endoplasmic reticulum] + KLMA_60077_DSB [endoplasmic reticulum] => 3 H+[endoplasmic reticulum] + 3 phosphate [endoplasmic reticulum] + 3 ADP [endoplasmic reticulum] + KLMA_60077_DSB_misf [endoplasmic reticulum] | several | - | - | -
KLMA_60077_DSB_s_COPII_normal_ERGL1A_sec_Sec12p_Sar1p_Sec23p_Sec24p_Erv29p_Bet1p_Bos1p_complex Pre budding complex forming for soluble proteins | H2O[endoplasmic reticulum] + GTP [endoplasmic reticulum] + KLMA_60077_DSB [endoplasmic reticulum] => H+[endoplasmic reticulum] + GDP [endoplasmic reticulum] + phosphate [endoplasmic reticulum] + KLMA_60077_DSB_COP_coated [endoplasmic reticulum] | several | - | - | -
KLMA_60077_DSB_COPII_common_ERGLA_Sec12p_Sar1p_Sec23p_Sec24p_Erv29p COPII formation | KLMA_60077_DSB_COP_coated [endoplasmic reticulum] => KLMA 60077 DSB COP coated [cytoplasm] | several | - | - | -
KLMA_60077_DSB_COPII_common_ERGLA_Ypt1p_Uso1p_bug1p_Bet3p_Bet5p_Trs20p_Trs23p_Trs31p_Trs33p COPII fusion | H2O [cytoplasm] + GTP [cytoplasm] + KLMA 60077 DSB COP coated [cytoplasm] => H+ [cytoplasm] + phosphate [cytoplasm] + GDP [cytoplasm] + KLMA 60077 DSB[Golgi] [Golgi] | several | - | - | -
KLMA 60104 ERAD misfold sec Kar2p complex | 11 H2O[endoplasmic reticulum] + 11 ATP [endoplasmic reticulum] + KLMA_60104 [endoplasmic reticulum] => 11 H+[endoplasmic reticulum] + 11 phosphate [endoplasmic reticulum] + 11 ADP [endoplasmic reticulum] + KLMA_60104_misf [endoplasmic reticulum] | several | - | - | -
KLMA 60104 cycle accumulation sec acc kar2p complex | 110 H2O[endoplasmic reticulum] + 110 ATP [endoplasmic reticulum] + KLMA_60104_misf2 [endoplasmic reticulum] => 110 H+[endoplasmic reticulum] + 110 phosphate [endoplasmic reticulum] + 110 ADP [endoplasmic reticulum] + KLMA_60104_misfolding_acc [endoplasmic reticulum] | several | - | - | -
KLMA_60104_s_COPII_normal_ERGL1A_sec_Sec12p_Sar1p_Sec23p_Sec24p_Erv29p_Bet1p_Bos1p_complex Pre budding complex forming for soluble proteins | H2O[endoplasmic reticulum] + GTP [endoplasmic reticulum] + KLMA_60104 [endoplasmic reticulum] => H+[endoplasmic reticulum] + GDP [endoplasmic reticulum] + phosphate [endoplasmic reticulum] + KLMA_60104_COP_coated [endoplasmic reticulum] | several | - | - | -
KLMA_60104_COPII_common_ERGLA_Sec12p_Sar1p_Sec23p_Sec24p_Erv29p COPII formation | KLMA_60104_COP_coated [endoplasmic reticulum] => KLMA 60104 COP coated [cytoplasm] | several | - | - | -
KLMA_60104_COPII_common_ERGLA_Ypt1p_Uso1p_bug1p_Bet3p_Bet5p_Trs20p_Trs23p_Trs31p_Trs33p COPII fusion | H2O [cytoplasm] + GTP [cytoplasm] + KLMA 60104 COP coated [cytoplasm] => H+ [cytoplasm] + phosphate [cytoplasm] + GDP [cytoplasm] + KLMA_60104[Golgi] [Golgi] | several | - | - | -
KLMA_60113_ERNG_FLI_NG_Cwh41p_complex ER Glycan trimming I | 2 H2O[endoplasmic reticulum] + KLMA_60113_G3M9 [endoplasmic reticulum] => 2 D-glucose[endoplasmic reticulum] + KLMA_60113_G2M9 [endoplasmic reticulum] | several | - | - | -
KLMA_60113_ERNG_FLII_NG_Rot2p_complex ER Glycan trimming II | 2 H2O[endoplasmic reticulum] + KLMA_60113_G2M9 [endoplasmic reticulum] => 2 D-glucose[endoplasmic reticulum] + KLMA_60113_G1M9 [endoplasmic reticulum] | several | - | - | -
KLMA_60113_ERNG_FLIII_NG_Rot2p_complex ER Glycan trimming III | 2 H2O[endoplasmic reticulum] + KLMA_60113_G1M9 [endoplasmic reticulum] => 2 D-glucose[endoplasmic reticulum] + KLMA_60113_M9 [endoplasmic reticulum] | several | - | - | -
KLMA_60113_ERNG_FLIV_NG_Mns1p_complex ER demanosylation I | 2 H2O[endoplasmic reticulum] + KLMA_60113_M9 [endoplasmic reticulum] => 2 D-mannose [endoplasmic reticulum] + KLMA_60113_M8 [endoplasmic reticulum] | several | - | - | -
KLMA_60113_M8_COPII_TransM_ERGL1B_sec_Sec12p_Sar1p_Sec23p_Sec24p_Bet1p_Bos1p_complex Pre budding complex forming for soluble proteins | H2O[endoplasmic reticulum] + GTP [endoplasmic reticulum] + KLMA_60113_M8 [endoplasmic reticulum] => H+[endoplasmic reticulum] + GDP [endoplasmic reticulum] + phosphate [endoplasmic reticulum] + KLMA_60113_M8_COP_coated [endoplasmic reticulum] | several | - | - | -
KLMA_60113_M8_COPII_common_ERGLA_Sec12p_Sar1p_Sec23p_Sec24p_Erv29p COPII formation | KLMA_60113_M8_COP_coated [endoplasmic reticulum] => KLMA 60113 M8 COP coated [cytoplasm] | several | - | - | -
KLMA_60113_M8_COPII_common_ERGLA_Ypt1p_Uso1p_bug1p_Bet3p_Bet5p_Trs20p_Trs23p_Trs31p_Trs33p COPII fusion | H2O [cytoplasm] + GTP [cytoplasm] + KLMA 60113 M8 COP coated [cytoplasm] => H+ [cytoplasm] + phosphate [cytoplasm] + GDP [cytoplasm] + KLMA 60113 M8[Golgi] [Golgi] | several | - | - | -
KLMA 60113 M9 ERAD misfold sec Kar2p complex | 10 H2O[endoplasmic reticulum] + 10 ATP [endoplasmic reticulum] + KLMA_60113_M9 [endoplasmic reticulum] => 10 H+[endoplasmic reticulum] + 10 phosphate [endoplasmic reticulum] + 10 ADP [endoplasmic reticulum] + KLMA_60113_M9_misf [endoplasmic reticulum] | several | - | - | -
KLMA_60113_M9_ER demanosylation_s_ERAD3A_sec_Mns1p_complex | 2 H2O[endoplasmic reticulum] + KLMA_60113_M9_misf_G1 [endoplasmic reticulum] => 2 D-mannose [endoplasmic reticulum] + KLMA_60113_M9_misf_G2 [endoplasmic reticulum] | several | - | - | -
KLMA_60113_M9_ERNG_FL_NG_Htm1p_Pdi1P complex ER demanosylation | 2 H2O[endoplasmic reticulum] + KLMA_60113_M9_misf_G2 [endoplasmic reticulum] => 2 D-mannose [endoplasmic reticulum] + KLMA_60113_M9_misf_G3 [endoplasmic reticulum] | several | - | - | -
KLMA 60113 M9 cycle accumulation sec acc kar2p complex | 100 H2O[endoplasmic reticulum] + 100 ATP [endoplasmic reticulum] + KLMA_60113_M9_misf2 [endoplasmic reticulum] => 100 H+[endoplasmic reticulum] + 100 phosphate [endoplasmic reticulum] + 100 ADP [endoplasmic reticulum] + KLMA_60113_M9_misfolding_acc [endoplasmic reticulum] | several | - | - | -
KLMA 60164 ERAD misfold sec Kar2p complex | 7 H2O[endoplasmic reticulum] + 7 ATP [endoplasmic reticulum] + KLMA_60164 [endoplasmic reticulum] => 7 H+[endoplasmic reticulum] + 7 phosphate [endoplasmic reticulum] + 7 ADP [endoplasmic reticulum] + KLMA_60164_misf [endoplasmic reticulum] | several | - | - | -
KLMA 60164 cycle accumulation sec acc kar2p complex | 70 H2O[endoplasmic reticulum] + 70 ATP [endoplasmic reticulum] + KLMA_60164_misf2 [endoplasmic reticulum] => 70 H+[endoplasmic reticulum] + 70 phosphate [endoplasmic reticulum] + 70 ADP [endoplasmic reticulum] + KLMA_60164_misfolding_acc [endoplasmic reticulum] | several | - | - | -
KLMA_60164_s_COPII_normal_ERGL1A_sec_Sec12p_Sar1p_Sec23p_Sec24p_Erv29p_Bet1p_Bos1p_complex Pre budding complex forming for soluble proteins | H2O[endoplasmic reticulum] + GTP [endoplasmic reticulum] + KLMA_60164 [endoplasmic reticulum] => H+[endoplasmic reticulum] + GDP [endoplasmic reticulum] + phosphate [endoplasmic reticulum] + KLMA_60164_COP_coated [endoplasmic reticulum] | several | - | - | -
KLMA_60164_COPII_common_ERGLA_Sec12p_Sar1p_Sec23p_Sec24p_Erv29p COPII formation | KLMA_60164_COP_coated [endoplasmic reticulum] => KLMA 60164 COP coated [cytoplasm] | several | - | - | -
KLMA_60164_COPII_common_ERGLA_Ypt1p_Uso1p_bug1p_Bet3p_Bet5p_Trs20p_Trs23p_Trs31p_Trs33p COPII fusion | H2O [cytoplasm] + GTP [cytoplasm] + KLMA 60164 COP coated [cytoplasm] => H+ [cytoplasm] + phosphate [cytoplasm] + GDP [cytoplasm] + KLMA_60164[Golgi] [Golgi] | several | - | - | -
KLMA_60180_ERNG_FLI_NG_Cwh41p_complex ER Glycan trimming I | H2O[endoplasmic reticulum] + KLMA_60180_G3M9 [endoplasmic reticulum] => D-glucose[endoplasmic reticulum] + KLMA_60180_G2M9 [endoplasmic reticulum] | several | - | - | -
KLMA_60180_ERNG_FLII_NG_Rot2p_complex ER Glycan trimming II | H2O[endoplasmic reticulum] + KLMA_60180_G2M9 [endoplasmic reticulum] => D-glucose[endoplasmic reticulum] + KLMA_60180_G1M9 [endoplasmic reticulum] | several | - | - | -
KLMA_60180_ERNG_FLIII_NG_Rot2p_complex ER Glycan trimming III | H2O[endoplasmic reticulum] + KLMA_60180_G1M9 [endoplasmic reticulum] => D-glucose[endoplasmic reticulum] + KLMA_60180_M9 [endoplasmic reticulum] | several | - | - | -
KLMA_60180_ERNG_FLIV_NG_Mns1p_complex ER demanosylation I | H2O[endoplasmic reticulum] + KLMA_60180_M9 [endoplasmic reticulum] => D-mannose [endoplasmic reticulum] + KLMA_60180_M8 [endoplasmic reticulum] | several | - | - | -
KLMA_60180_M8_COPII_TransM_ERGL1B_sec_Sec12p_Sar1p_Sec23p_Sec24p_Bet1p_Bos1p_complex Pre budding complex forming for soluble proteins | H2O[endoplasmic reticulum] + GTP [endoplasmic reticulum] + KLMA_60180_M8 [endoplasmic reticulum] => H+[endoplasmic reticulum] + GDP [endoplasmic reticulum] + phosphate [endoplasmic reticulum] + KLMA_60180_M8_COP_coated [endoplasmic reticulum] | several | - | - | -
KLMA_60180_M8_COPII_common_ERGLA_Sec12p_Sar1p_Sec23p_Sec24p_Erv29p COPII formation | KLMA_60180_M8_COP_coated [endoplasmic reticulum] => KLMA 60180 M8 COP coated [cytoplasm] | several | - | - | -
KLMA_60180_M8_COPII_common_ERGLA_Ypt1p_Uso1p_bug1p_Bet3p_Bet5p_Trs20p_Trs23p_Trs31p_Trs33p COPII fusion | H2O [cytoplasm] + GTP [cytoplasm] + KLMA 60180 M8 COP coated [cytoplasm] => H+ [cytoplasm] + phosphate [cytoplasm] + GDP [cytoplasm] + KLMA 60180 M8[Golgi] [Golgi] | several | - | - | -
KLMA 60180 M9 ERAD misfold sec Kar2p complex | 15 H2O[endoplasmic reticulum] + 15 ATP [endoplasmic reticulum] + KLMA_60180_M9 [endoplasmic reticulum] => 15 H+[endoplasmic reticulum] + 15 phosphate [endoplasmic reticulum] + 15 ADP [endoplasmic reticulum] + KLMA_60180_M9_misf [endoplasmic reticulum] | several | - | - | -
KLMA_60180_M9_ER demanosylation_s_ERAD3A_sec_Mns1p_complex | H2O[endoplasmic reticulum] + KLMA_60180_M9_misf_G1 [endoplasmic reticulum] => D-mannose [endoplasmic reticulum] + KLMA_60180_M9_misf_G2 [endoplasmic reticulum] | several | - | - | -
KLMA_60180_M9_ERNG_FL_NG_Htm1p_Pdi1P complex ER demanosylation | H2O[endoplasmic reticulum] + KLMA_60180_M9_misf_G2 [endoplasmic reticulum] => D-mannose [endoplasmic reticulum] + KLMA_60180_M9_misf_G3 [endoplasmic reticulum] | several | - | - | -
KLMA 60180 M9 cycle accumulation sec acc kar2p complex | 150 H2O[endoplasmic reticulum] + 150 ATP [endoplasmic reticulum] + KLMA_60180_M9_misf2 [endoplasmic reticulum] => 150 H+[endoplasmic reticulum] + 150 phosphate [endoplasmic reticulum] + 150 ADP [endoplasmic reticulum] + KLMA_60180_M9_misfolding_acc [endoplasmic reticulum] | several | - | - | -
KLMA_60181_ERNG_FLI_NG_Cwh41p_complex ER Glycan trimming I | 4 H2O[endoplasmic reticulum] + KLMA_60181_G3M9 [endoplasmic reticulum] => 4 D-glucose[endoplasmic reticulum] + KLMA_60181_G2M9 [endoplasmic reticulum] | several | - | - | -
KLMA_60181_ERNG_FLII_NG_Rot2p_complex ER Glycan trimming II | 4 H2O[endoplasmic reticulum] + KLMA_60181_G2M9 [endoplasmic reticulum] => 4 D-glucose[endoplasmic reticulum] + KLMA_60181_G1M9 [endoplasmic reticulum] | several | - | - | -
KLMA_60181_ERNG_FLIII_NG_Rot2p_complex ER Glycan trimming III | 4 H2O[endoplasmic reticulum] + KLMA_60181_G1M9 [endoplasmic reticulum] => 4 D-glucose[endoplasmic reticulum] + KLMA_60181_M9 [endoplasmic reticulum] | several | - | - | -
KLMA_60181_ERNG_FLIV_NG_Mns1p_complex ER demanosylation I | 4 H2O[endoplasmic reticulum] + KLMA_60181_M9 [endoplasmic reticulum] => 4 D-mannose [endoplasmic reticulum] + KLMA_60181_M8 [endoplasmic reticulum] | several | - | - | -
KLMA_60181_M8_s_COPII_normal_ERGL1A_sec_Sec12p_Sar1p_Sec23p_Sec24p_Erv29p_Bet1p_Bos1p_complex Pre budding complex forming for soluble proteins | H2O[endoplasmic reticulum] + GTP [endoplasmic reticulum] + KLMA_60181_M8 [endoplasmic reticulum] => H+[endoplasmic reticulum] + GDP [endoplasmic reticulum] + phosphate [endoplasmic reticulum] + KLMA_60181_M8_COP_coated [endoplasmic reticulum] | several | - | - | -
KLMA_60181_M8_COPII_common_ERGLA_Sec12p_Sar1p_Sec23p_Sec24p_Erv29p COPII formation | KLMA_60181_M8_COP_coated [endoplasmic reticulum] => KLMA 60181 M8 COP coated [cytoplasm] | several | - | - | -
KLMA_60181_M8_COPII_common_ERGLA_Ypt1p_Uso1p_bug1p_Bet3p_Bet5p_Trs20p_Trs23p_Trs31p_Trs33p COPII fusion | H2O [cytoplasm] + GTP [cytoplasm] + KLMA 60181 M8 COP coated [cytoplasm] => H+ [cytoplasm] + phosphate [cytoplasm] + GDP [cytoplasm] + KLMA 60181 M8[Golgi] [Golgi] | several | - | - | -
KLMA 60181 M9 ERAD misfold sec Kar2p complex | 11 H2O[endoplasmic reticulum] + 11 ATP [endoplasmic reticulum] + KLMA_60181_M9 [endoplasmic reticulum] => 11 H+[endoplasmic reticulum] + 11 phosphate [endoplasmic reticulum] + 11 ADP [endoplasmic reticulum] + KLMA_60181_M9_misf [endoplasmic reticulum] | several | - | - | -
KLMA_60181_M9_ER demanosylation_s_ERAD3A_sec_Mns1p_complex | 4 H2O[endoplasmic reticulum] + KLMA_60181_M9_misf_G1 [endoplasmic reticulum] => 4 D-mannose [endoplasmic reticulum] + KLMA_60181_M9_misf_G2 [endoplasmic reticulum] | several | - | - | -
KLMA_60181_M9_ERNG_FL_NG_Htm1p_Pdi1P complex ER demanosylation | 4 H2O[endoplasmic reticulum] + KLMA_60181_M9_misf_G2 [endoplasmic reticulum] => 4 D-mannose [endoplasmic reticulum] + KLMA_60181_M9_misf_G3 [endoplasmic reticulum] | several | - | - | -
KLMA 60181 M9 cycle accumulation sec acc kar2p complex | 110 H2O[endoplasmic reticulum] + 110 ATP [endoplasmic reticulum] + KLMA_60181_M9_misf2 [endoplasmic reticulum] => 110 H+[endoplasmic reticulum] + 110 phosphate [endoplasmic reticulum] + 110 ADP [endoplasmic reticulum] + KLMA_60181_M9_misfolding_acc [endoplasmic reticulum] | several | - | - | -
KLMA_60187_OG_M1_ERNG_FLI_NG_Cwh41p_complex ER Glycan trimming I | 10 H2O[endoplasmic reticulum] + KLMA_60187_OG_M1_G3M9 [endoplasmic reticulum] => 10 D-glucose[endoplasmic reticulum] + KLMA_60187_OG_M1_G2M9 [endoplasmic reticulum] | several | - | - | -
KLMA_60187_OG_M1_ERNG_FLII_NG_Rot2p_complex ER Glycan trimming II | 10 H2O[endoplasmic reticulum] + KLMA_60187_OG_M1_G2M9 [endoplasmic reticulum] => 10 D-glucose[endoplasmic reticulum] + KLMA_60187_OG_M1_G1M9 [endoplasmic reticulum] | several | - | - | -
KLMA_60187_OG_M1_ERNG_FLIII_NG_Rot2p_complex ER Glycan trimming III | 10 H2O[endoplasmic reticulum] + KLMA_60187_OG_M1_G1M9 [endoplasmic reticulum] => 10 D-glucose[endoplasmic reticulum] + KLMA_60187_OG_M1_M9 [endoplasmic reticulum] | several | - | - | -
KLMA_60187_OG_M1_ERNG_FLIV_NG_Mns1p_complex ER demanosylation I | 10 H2O[endoplasmic reticulum] + KLMA_60187_OG_M1_M9 [endoplasmic reticulum] => 10 D-mannose [endoplasmic reticulum] + KLMA_60187_OG_M1_M8 [endoplasmic reticulum] | several | - | - | -
KLMA_60187_OG_M1_M8_COPII_TransM_ERGL1B_sec_Sec12p_Sar1p_Sec23p_Sec24p_Bet1p_Bos1p_complex Pre budding complex forming for soluble proteins | H2O[endoplasmic reticulum] + GTP [endoplasmic reticulum] + KLMA_60187_OG_M1_M8 [endoplasmic reticulum] => H+[endoplasmic reticulum] + GDP [endoplasmic reticulum] + phosphate [endoplasmic reticulum] + KLMA_60187_OG_M1_M8_COP_coated [endoplasmic reticulum] | several | - | - | -
KLMA_60187_OG_M1_M8_COPII_common_ERGLA_Sec12p_Sar1p_Sec23p_Sec24p_Erv29p COPII formation | KLMA_60187_OG_M1_M8_COP_coated [endoplasmic reticulum] => KLMA 60187 OG M1 M8 COP coated [cytoplasm] | several | - | - | -
KLMA_60187_OG_M1_M8_COPII_common_ERGLA_Ypt1p_Uso1p_bug1p_Bet3p_Bet5p_Trs20p_Trs23p_Trs31p_Trs33p COPII fusion | H2O [cytoplasm] + GTP [cytoplasm] + KLMA 60187 OG M1 M8 COP coated [cytoplasm] => H+ [cytoplasm] + phosphate [cytoplasm] + GDP [cytoplasm] + KLMA 60187 OG M1 M8[Golgi] [Golgi] | several | - | - | -
KLMA 60187 OG M1 M9 ERAD misfold sec Kar2p complex | 16 H2O[endoplasmic reticulum] + 16 ATP [endoplasmic reticulum] + KLMA_60187_OG_M1_M9 [endoplasmic reticulum] => 16 H+[endoplasmic reticulum] + 16 phosphate [endoplasmic reticulum] + 16 ADP [endoplasmic reticulum] + KLMA_60187_OG_M1_M9_misf [endoplasmic reticulum] | several | - | - | -
KLMA_60187_OG_M1_M9_ER demanosylation_s_ERAD3A_sec_Mns1p_complex | 10 H2O[endoplasmic reticulum] + KLMA_60187_OG_M1_M9_misf_G1 [endoplasmic reticulum] => 10 D-mannose [endoplasmic reticulum] + KLMA_60187_OG_M1_M9_misf_G2 [endoplasmic reticulum] | several | - | - | -
KLMA_60187_OG_M1_M9_ERNG_FL_NG_Htm1p_Pdi1P complex ER demanosylation | 10 H2O[endoplasmic reticulum] + KLMA_60187_OG_M1_M9_misf_G2 [endoplasmic reticulum] => 10 D-mannose [endoplasmic reticulum] + KLMA_60187_OG_M1_M9_misf_G3 [endoplasmic reticulum] | several | - | - | -
KLMA_30485_GPI_the luminal part of the protein is attached to a GPI anchor via a phosphoethanolaminethe luminal part of the protein is attached to a GPI anchor via a phosphoethanolamine_GPIR_complex | 6-O-2-O-((2-aminoethyl)phosphoryl)-alpha-D-mannosyl-(1-2)-{alpha-D-mannosyl-2-O-((2-aminoethyl)phosphoryl)-(1-2)-alpha-D-mannosyl-(1-6)-2-O-((2-aminoethyl)phosphoryl)-alpha-D-mannosyl-(1-4)-alpha-D-glucosaminyl}-O-acyl-1-phosphatidyl-1D-myo-inositol [endoplasmic reticulum] + KLMA_30485 [endoplasmic reticulum] => H2O[endoplasmic reticulum] + KLMA_30485_GPI_G1 [endoplasmic reticulum] | several | - | - | -
KLMA_30485_GPI_removes the acyl chain from the inositol_Bst1p | KLMA_30485_GPI_G1 [endoplasmic reticulum] => palmitate [endoplasmic reticulum membrane] + KLMA_30485_GPI_G2 [endoplasmic reticulum] | several | - | - | -
KLMA 60187 OG M1 M9 cycle accumulation sec acc kar2p complex | 160 H2O[endoplasmic reticulum] + 160 ATP [endoplasmic reticulum] + KLMA_60187_OG_M1_M9_misf2 [endoplasmic reticulum] => 160 H+[endoplasmic reticulum] + 160 phosphate [endoplasmic reticulum] + 160 ADP [endoplasmic reticulum] + KLMA_60187_OG_M1_M9_misfolding_acc [endoplasmic reticulum] | several | - | - | -
KLMA 60192 ERAD misfold sec Kar2p complex | 22 H2O[endoplasmic reticulum] + 22 ATP [endoplasmic reticulum] + KLMA_60192 [endoplasmic reticulum] => 22 H+[endoplasmic reticulum] + 22 phosphate [endoplasmic reticulum] + 22 ADP [endoplasmic reticulum] + KLMA_60192_misf [endoplasmic reticulum] | several | - | - | -
KLMA 60192 cycle accumulation sec acc kar2p complex | 220 H2O[endoplasmic reticulum] + 220 ATP [endoplasmic reticulum] + KLMA_60192_misf2 [endoplasmic reticulum] => 220 H+[endoplasmic reticulum] + 220 phosphate [endoplasmic reticulum] + 220 ADP [endoplasmic reticulum] + KLMA_60192_misfolding_acc [endoplasmic reticulum] | several | - | - | -
KLMA_60192_COPII_TransM_ERGL1B_sec_Sec12p_Sar1p_Sec23p_Sec24p_Bet1p_Bos1p_complex Pre budding complex forming for soluble proteins | H2O[endoplasmic reticulum] + GTP [endoplasmic reticulum] + KLMA_60192 [endoplasmic reticulum] => H+[endoplasmic reticulum] + GDP [endoplasmic reticulum] + phosphate [endoplasmic reticulum] + KLMA_60192_COP_coated [endoplasmic reticulum] | several | - | - | -
KLMA_60192_COPII_common_ERGLA_Sec12p_Sar1p_Sec23p_Sec24p_Erv29p COPII formation | KLMA_60192_COP_coated [endoplasmic reticulum] => KLMA 60192 COP coated [cytoplasm] | several | - | - | -
KLMA_60192_COPII_common_ERGLA_Ypt1p_Uso1p_bug1p_Bet3p_Bet5p_Trs20p_Trs23p_Trs31p_Trs33p COPII fusion | H2O [cytoplasm] + GTP [cytoplasm] + KLMA 60192 COP coated [cytoplasm] => H+ [cytoplasm] + phosphate [cytoplasm] + GDP [cytoplasm] + KLMA_60192[Golgi] [Golgi] | several | - | - | -
KLMA 60198 ERAD misfold sec Kar2p complex | 2 H2O[endoplasmic reticulum] + 2 ATP [endoplasmic reticulum] + KLMA_60198 [endoplasmic reticulum] => 2 H+[endoplasmic reticulum] + 2 phosphate [endoplasmic reticulum] + 2 ADP [endoplasmic reticulum] + KLMA_60198_misf [endoplasmic reticulum] | several | - | - | -
KLMA 60198 cycle accumulation sec acc kar2p complex | 20 H2O[endoplasmic reticulum] + 20 ATP [endoplasmic reticulum] + KLMA_60198_misf2 [endoplasmic reticulum] => 20 H+[endoplasmic reticulum] + 20 phosphate [endoplasmic reticulum] + 20 ADP [endoplasmic reticulum] + KLMA_60198_misfolding_acc [endoplasmic reticulum] | several | - | - | -
KLMA_60198_COPII_TransM_ERGL1B_sec_Sec12p_Sar1p_Sec23p_Sec24p_Bet1p_Bos1p_complex Pre budding complex forming for soluble proteins | H2O[endoplasmic reticulum] + GTP [endoplasmic reticulum] + KLMA_60198 [endoplasmic reticulum] => H+[endoplasmic reticulum] + GDP [endoplasmic reticulum] + phosphate [endoplasmic reticulum] + KLMA_60198_COP_coated [endoplasmic reticulum] | several | - | - | -
KLMA_60198_COPII_common_ERGLA_Sec12p_Sar1p_Sec23p_Sec24p_Erv29p COPII formation | KLMA_60198_COP_coated [endoplasmic reticulum] => KLMA 60198 COP coated [cytoplasm] | several | - | - | -
KLMA_60198_COPII_common_ERGLA_Ypt1p_Uso1p_bug1p_Bet3p_Bet5p_Trs20p_Trs23p_Trs31p_Trs33p COPII fusion | H2O [cytoplasm] + GTP [cytoplasm] + KLMA 60198 COP coated [cytoplasm] => H+ [cytoplasm] + phosphate [cytoplasm] + GDP [cytoplasm] + KLMA_60198[Golgi] [Golgi] | several | - | - | -
KLMA 60221 ERAD misfold sec Kar2p complex | 14 H2O[endoplasmic reticulum] + 14 ATP [endoplasmic reticulum] + KLMA_60221 [endoplasmic reticulum] => 14 H+[endoplasmic reticulum] + 14 phosphate [endoplasmic reticulum] + 14 ADP [endoplasmic reticulum] + KLMA_60221_misf [endoplasmic reticulum] | several | - | - | -
KLMA 60221 cycle accumulation sec acc kar2p complex | 140 H2O[endoplasmic reticulum] + 140 ATP [endoplasmic reticulum] + KLMA_60221_misf2 [endoplasmic reticulum] => 140 H+[endoplasmic reticulum] + 140 phosphate [endoplasmic reticulum] + 140 ADP [endoplasmic reticulum] + KLMA_60221_misfolding_acc [endoplasmic reticulum] | several | - | - | -

Subsystem: Transport